filtered-Reactions.tbl (DriesClose/Validation-PaRMMoSaHN): pyruvate fermentation to (S)-acetoin
Organism: an organism or community that the file does not name
7 reactions and 2 genes.

reaction | equation | compartment | EC | gene rule | PMID
rxn00003_c0: pyruvate:pyruvate acetaldehydetransferase (decarboxylating) | 2 Pyruvate + H+ => CO2 + ALCTT | cytosol | 2.2.1.6, 4.1.3.18 | BPNJPA_04755 or BPNJPA_09125 | -
rxn02185_c0: 2-Acetolactate pyruvate-lyase (carboxylating) | ALCTT + TPP <=> Pyruvate + 2-Hydroxyethyl-ThPP | cytosol | 2.2.1.6, 4.1.3.18 | BPNJPA_04755 or BPNJPA_09125 | -
rxn00011_c0: pyruvate:thiamin diphosphate acetaldehydetransferase (decarboxylating) | Pyruvate + H+ + TPP => CO2 + 2-Hydroxyethyl-ThPP | cytosol | 2.2.1.6, 4.1.3.18 | BPNJPA_04755 or BPNJPA_09125 | -
rxn03194_c0: (S)-2-Aceto-2-hydroxybutanoate pyruvate-lyase (carboxylating) | 2-Hydroxyethyl-ThPP + 2-Oxobutyrate <=> TPP + 2-Aceto-2-hydroxybutanoate | cytosol | 2.2.1.6, 4.1.3.18 | BPNJPA_04755 or BPNJPA_09125 | -
rxn15491_c0: (S)-2-Acetolactate pyruvate-lyase (carboxylating) | TPP + (2S)-2-hydroxy-2-methyl-3-oxobutanoate <=> Pyruvate + 2-Hydroxyethyl-ThPP | cytosol | 2.2.1.6, 4.1.3.18 | BPNJPA_04755 or BPNJPA_09125 | -
rxn08043_c0: pyruvate:2-oxobutanoate acetaldehydetransferase (decarboxylating) | Pyruvate + H+ + 2-Oxobutyrate => CO2 + 2-Aceto-2-hydroxybutanoate | cytosol | 2.2.1.6, 4.1.3.18 | BPNJPA_04755 or BPNJPA_09125 | -
rxn15021_c0: pyruvate:pyruvate acetaldehydetransferase (decarboxylating) | 2 Pyruvate + H+ => CO2 + (2S)-2-hydroxy-2-methyl-3-oxobutanoate | cytosol | 2.2.1.6, 4.1.3.18 | BPNJPA_04755 or BPNJPA_09125 | -